Transport, extracellular in an organism or community that the file does not name
Subsystem of P3_G9 (Mvgnu/glyclact), a genome-scale metabolic model of an organism or community that the file does not name. It holds 42 reactions and 33 genes.
The model file names no subsystems; reactions are grouped by the subsystem or pathway that their identifiers have in BiGG, VMH, KEGG or MetaCyc, so a group may be only a fragment of its pathway.

- 4-Aminobutanoate [extracellular space] + H+ [extracellular space] -> 4-Aminobutanoate [cytosol] + H+ [cytosol]. 4 aminobutyrate reversible transport in via proton symport, encoded by FAFGDGMC_00203. Rhea 28915, 28916; MetaNetX MNXR94994.
- Acetoacetate [extracellular space] + H+ [extracellular space] -> Acetoacetate [cytosol] + H+ [cytosol]. Acetoacetate transport via proton symport, encoded by FAFGDGMC_01077. MetaNetX MNXR95207.
- Acetaldehyde [extracellular space] <-> Acetaldehyde [cytosol]. Acetaldehyde reversible transport, spontaneous (no gene). MetaNetX MNXR95212.
- N-Acetyl-D-mannosamine [extracellular space] + Phosphoenolpyruvate [cytosol] -> N-Acetyl-D-mannosamine 6-phosphate [cytosol] + Pyruvate [cytosol]. N-acetyl-D-mannosamine transport via PTS, encoded by FAFGDGMC_02983 and FAFGDGMC_05434. MetaNetX MNXR95275.
- N-Acetylneuraminate [extracellular space] + H+ [extracellular space] -> N-Acetylneuraminate [cytosol] + H+ [cytosol]. N-acetylneuraminate proton symport, encoded by FAFGDGMC_05218. Rhea 28987, 28988; MetaNetX MNXR95291.
- Acetate [extracellular space] + H+ [extracellular space] -> Acetate [cytosol] + H+ [cytosol]. Acetate reversible transport via proton symport, encoded by FAFGDGMC_01077. MetaNetX MNXR95429.
- L-Arginine [extracellular space] <-> L-Arginine [cytosol]. ARGtiDF, encoded by FAFGDGMC_00006. Rhea 32143, 32144; MetaNetX MNXR95951.
- Biotin [extracellular space] + H+ [extracellular space] -> Biotin [cytosol] + H+ [cytosol]. Biotin uptake, encoded by FAFGDGMC_02625. MetaNetX MNXR96334.
- Benzoate [extracellular space] <-> Benzoate [cytosol]. Benzoate transport (diffusion), spontaneous (no gene). Rhea 32811, 32812; MetaNetX MNXR96370.
- L-Cysteine [extracellular space] + H+ [extracellular space] -> L-Cysteine [cytosol] + H+ [cytosol]. L cysteine reversible transport via proton symport, encoded by FAFGDGMC_03646. MetaNetX MNXR97027.
- ATP [cytosol] + Deoxyribose [extracellular space] + H2O [cytosol] -> ADP [cytosol] + Deoxyribose [cytosol] + H+ [cytosol] + Phosphate [cytosol]. Deoxyribose transport via ABC system, encoded by FAFGDGMC_00885 and FAFGDGMC_01103 and FAFGDGMC_01709. MetaNetX MNXR97782.
- H+ [extracellular space] + D-Lactate [extracellular space] -> H+ [cytosol] + D-Lactate [cytosol]. D lactate transport via proton symport, encoded by FAFGDGMC_01077. MetaNetX MNXR97838.
- Fe2+ [extracellular space] -> Fe2+ [cytosol]. Iron  II  transport, encoded by FAFGDGMC_02763 or FAFGDGMC_05187 or FAFGDGMC_06271. Rhea 28486, 28487; MetaNetX MNXR99505.
- D-Glucose [extracellular space] + H+ [extracellular space] -> D-Glucose [cytosol] + H+ [cytosol]. D-glucose transport in via proton symport, encoded by FAFGDGMC_06384. MetaNetX MNXR100238.
- Guanine [extracellular space] <-> Guanine [cytosol]. Guanine transport, encoded by FAFGDGMC_03209. MetaNetX MNXR100465.
- Guanine [extracellular space] + H+ [extracellular space] -> Guanine [cytosol] + H+ [cytosol]. Guanine reversible transport via proton symport, encoded by FAFGDGMC_01869 or FAFGDGMC_03879. MetaNetX MNXR100466.
- H+ [extracellular space] + Hypoxanthine [extracellular space] -> H+ [cytosol] + Hypoxanthine [cytosol]. Hypoxanthine reversible transport via proton symport, encoded by FAFGDGMC_01869 or FAFGDGMC_03879. MetaNetX MNXR100748.
- H+ [extracellular space] + Potassium [extracellular space] -> H+ [cytosol] + Potassium [cytosol]. Potassium reversible transport  via proton symport, encoded by FAFGDGMC_05376 or FAFGDGMC_05577 or (FAFGDGMC_01676 and FAFGDGMC_05376) or (FAFGDGMC_05376 and FAFGDGMC_05577). Rhea 28490, 28491; MetaNetX MNXR100951.
- H+ [extracellular space] + L-Lysine [extracellular space] -> H+ [cytosol] + L-Lysine [cytosol]. L lysine reversible transport via proton symport, encoded by FAFGDGMC_01924. Rhea 28911, 28912; MetaNetX MNXR101266.
- L-Lysine [extracellular space] <-> L-Lysine [cytosol]. LYStiDF, encoded by FAFGDGMC_01924. MetaNetX MNXR101269.
- H+ [extracellular space] + L-Lactate [extracellular space] -> H+ [cytosol] + L-Lactate [cytosol]. L lactate reversible transport via proton symport, encoded by FAFGDGMC_01077 or FAFGDGMC_01877. Rhea 29415, 29416; MetaNetX MNXR101277.
- ATP [cytosol] + H2O [cytosol] + Maltotetraose [extracellular space] -> ADP [cytosol] + H+ [cytosol] + Maltotetraose [cytosol] + Phosphate [cytosol]. Maltotetraose transport via ABC system (EC 3.6.3), encoded by FAFGDGMC_01735 and FAFGDGMC_05219. MetaNetX MNXR101360.
- H+ [extracellular space] + Maltose [extracellular space] -> H+ [cytosol] + Maltose [cytosol]. Maltose transport in via proton symport, encoded by FAFGDGMC_05218. MetaNetX MNXR101365.
- H+ [extracellular space] + D-Mannose [extracellular space] -> H+ [cytosol] + D-Mannose [cytosol]. D mannose transport in via proton symport, encoded by FAFGDGMC_05218 or FAFGDGMC_06384. MetaNetX MNXR101403.
- H+ [extracellular space] + Sodium [cytosol] -> H+ [cytosol] + Sodium [extracellular space]. Sodium proton antiporter  HNA is 11, encoded by FAFGDGMC_01634 or FAFGDGMC_06333. Rhea 29419, 29420; MetaNetX MNXR101803.
- Ammonium [extracellular space] <-> Ammonium [cytosol]. Ammonia reversible transport, encoded by FAFGDGMC_02390 or FAFGDGMC_04480. Rhea 28747, 28748; MetaNetX MNXR101950.
- Protoheme [extracellular space] <-> Protoheme [cytosol]. Heme transport, encoded by FAFGDGMC_04847. MetaNetX MNXR102625.
- H+ [extracellular space] + Phosphate [extracellular space] -> H+ [cytosol] + Phosphate [cytosol]. Phosphate reversible transport via symport, encoded by FAFGDGMC_01896. Rhea 29939, 29940; MetaNetX MNXR102872.
- H+ [extracellular space] + Pyruvate [extracellular space] -> H+ [cytosol] + Pyruvate [cytosol]. Pyruvate transport in via proton symport, encoded by FAFGDGMC_01077. MetaNetX MNXR103385.
- H+ [extracellular space] + Spermidine [cytosol] -> H+ [cytosol] + Spermidine [extracellular space]. Spermidine transport in via proton antiport, encoded by FAFGDGMC_04713. Rhea 28735, 28736; MetaNetX MNXR104497.
- H+ [extracellular space] + Sucrose [extracellular space] -> H+ [cytosol] + Sucrose [cytosol]. Sucrose transport in via proton symport, encoded by FAFGDGMC_05218. MetaNetX MNXR104640.
- Thymine [extracellular space] <-> Thymine [cytosol]. Thymine reversible transport via facilated diffusion, encoded by FAFGDGMC_03209. MetaNetX MNXR104853.
- Uracil [extracellular space] <-> Uracil [cytosol]. Uracil transport via facilated diffusion, encoded by FAFGDGMC_03209. Rhea 27318, 27319; MetaNetX MNXR105147.
- D-Xylose [extracellular space] <-> D-Xylose [cytosol]. D xylose reversible transport, encoded by FAFGDGMC_00619. MetaNetX MNXR105270.
Boundary reactions, extracellular space, both ways: L Arabinitol; Nicotinate; Nitric oxide; Octadecenoate (n-C18:1); Pyridoxine.
Boundary reactions, cytosol, both ways: D-Aspartate; N-Formimidoyl-L-glutamate; Phenylacetaldehyde.